Degradation of aromatic compounds - Komagataeibacter saccharivorans
KEGG pathway ksc01220
Organism: Komagataeibacter saccharivorans (Prokaryotes > Bacteria > Alphaproteobacteria > Komagataeibacter)
Projected from a reference pathway through KEGG orthologs, so not all of it need apply to this organism.
Class: Pathway map

[Reactions]
  2-Hydroxymuconate semialdehyde => 2-Hydroxymuconate. 2-Hydroxymuconate semialdehyde + NAD+ + H2O <=> 2-Hydroxymuconate + NADH + H+ (R02762, EC 1.2.1.85). Catalysed by aminomuconate-semialdehyde/2-hydroxymuconate-6-semialdehyde dehydrogenase: amnC (CD178_01493).
  gamma-Oxalocrotonate => 2-Hydroxy-2,4-pentadienoate. gamma-Oxalocrotonate <=> 2-Hydroxy-2,4-pentadienoate + CO2 (R02602, EC 4.1.1.77). Catalysed by 2-oxo-3-hexenedioate decarboxylase: amnE (CD178_01495).
  2-Hydroxy-2,4-pentadienoate => 4-Hydroxy-2-oxopentanoate. 2-Hydroxy-2,4-pentadienoate + H2O <=> 4-Hydroxy-2-oxopentanoate (R02601, EC 4.2.1.80). Catalysed by 2-keto-4-pentenoate hydratase: mhpD_1 (CD178_01494).
  2-Hydroxy-5-methyl-cis,cis-muconic semialdehyde => 2-Hydroxy-5-methyl-cis,cis-muconate. 2-Hydroxy-5-methyl-cis,cis-muconic semialdehyde + NAD+ + H2O <=> 2-Hydroxy-5-methyl-cis,cis-muconate + NADH + H+ (R05353, EC 1.2.1.85). Catalysed by aminomuconate-semialdehyde/2-hydroxymuconate-6-semialdehyde dehydrogenase: amnC.
  2-Oxo-5-methyl-cis-muconate => 2-Hydroxy-cis-hex-2,4-dienoate. 2-Oxo-5-methyl-cis-muconate <=> 2-Hydroxy-cis-hex-2,4-dienoate + CO2 (R05374, EC 4.1.1.77). Catalysed by 2-oxo-3-hexenedioate decarboxylase: amnE.
  Phenol => 4-Hydroxybenzoate. 4-Hydroxybenzoate <=> Phenol + CO2 (R01238, EC 4.1.1.61). Catalysed by flavin prenyltransferase: bsdB (CD178_00299).
  epsilon-Caprolactone => 6-Hydroxyhexanoic acid. epsilon-Caprolactone + H2O <=> 6-Hydroxyhexanoic acid (R03751, EC 3.1.1.17). Catalysed by gluconolactonase: gnl (CD178_01237).
  4-Hydroxyphenylacetate => 3,4-Dihydroxyphenylacetate. 4-Hydroxyphenylacetate + Oxygen + NADH + H+ <=> 3,4-Dihydroxyphenylacetate + NAD+ + H2O (R02698, EC 1.14.14.9). Catalysed by 4-hydroxyphenylacetate 3-monooxygenase: hpaH (CD178_01478); flavin reductase (NADH): hpaC (CD178_01477).
  1-Hydroxymethylnaphthalene => 1-Naphthaldehyde. 1-Hydroxymethylnaphthalene + NAD+ <=> 1-Naphthaldehyde + NADH + H+ (R06917, EC 1.1.1.1). Catalysed by S-(hydroxymethyl)glutathione dehydrogenase / alcohol dehydrogenase: flhA_1 (CD178_02277), flhA_2 (CD178_02794), frmA (CD178_03435); alcohol dehydrogenase, propanol-preferring: adhT (CD178_00774), adh (CD178_02212).
  (2-Naphthyl)methanol => 2-Naphthaldehyde. (2-Naphthyl)methanol + NAD+ <=> 2-Naphthaldehyde + NADH + H+ (R06927, EC 1.1.1.1). Catalysed by S-(hydroxymethyl)glutathione dehydrogenase / alcohol dehydrogenase: flhA_1, flhA_2, frmA; alcohol dehydrogenase, propanol-preferring: adhT, adh.
